A KEGG organism pathway
Organism: Alteromonas sp. RW2A1 (Prokaryotes > Bacteria > other Gammaproteobacteria > Alteromonas)
Projected from a reference pathway through KEGG orthologs, so not all of it need apply to this organism.

Reaction sequence 1:
(1) Acetyl-CoA <=> Acetyl phosphate. Acetyl-CoA + Orthophosphate <=> CoA + Acetyl phosphate (R00230, EC 2.3.1.8). Catalysed by phosphate acetyltransferase: BM528_07375.
(2) Acetyl phosphate <=> Acetate. ATP + Acetate <=> ADP + Acetyl phosphate (R00315, EC 2.7.2.1). Catalysed by acetate kinase: BM528_07380.

Reaction sequence 2 (genes listed for only part of it):
(1) Acetyl-CoA => Pyruvate. Reaction R01196 or R10866. No gene is listed for this step.
(2) Pyruvate => Phosphoenolpyruvate. ATP + Pyruvate + H2O <=> AMP + Phosphoenolpyruvate + Orthophosphate (R00199, EC 2.7.9.2). Catalysed by pyruvate, water dikinase: BM528_06275.
(3) Phosphoenolpyruvate => Oxaloacetate. Orthophosphate + Oxaloacetate <=> H2O + Phosphoenolpyruvate + CO2 (R00345, EC 4.1.1.31). Catalysed by phosphoenolpyruvate carboxylase: BM528_15475.
(4) Oxaloacetate => (S)-Malate. (S)-Malate + NAD+ <=> Oxaloacetate + NADH + H+ (R00342, EC 1.1.1.37). Catalysed by malate dehydrogenase: BM528_15485.
(5) (S)-Malate <=> Fumarate. (S)-Malate <=> Fumarate + H2O (R01082, EC 4.2.1.2). Catalysed by fumarate hydratase, class I: BM528_04600; fumarate hydratase, class II: aspA (BM528_14565).
(6) Fumarate <=> Succinate. Quinone + Succinate <=> Hydroquinone + Fumarate (R02164, EC 1.3.5.1). Catalysed by succinate dehydrogenase flavoprotein subunit: BM528_10290; succinate dehydrogenase iron-sulfur subunit: BM528_10285; succinate dehydrogenase cytochrome b subunit: BM528_10300; succinate dehydrogenase membrane anchor subunit: BM528_10295.
(7) Succinate => Succinyl-CoA. ATP + Succinate + CoA <=> ADP + Orthophosphate + Succinyl-CoA (R00405, EC 6.2.1.5). Catalysed by succinyl-CoA synthetase alpha subunit: BM528_10265; succinyl-CoA synthetase beta subunit: BM528_10270.
(8) Succinyl-CoA => 2-Oxoglutarate. Reaction R01197. No gene is listed for this step.
(9) 2-Oxoglutarate => Isocitrate. Isocitrate + NADP+ <=> 2-Oxoglutarate + CO2 + NADPH + H+ (R00267, EC 1.1.1.42). Catalysed by isocitrate dehydrogenase: BM528_06235.
(10) Isocitrate => cis-Aconitate. Isocitrate <=> cis-Aconitate + H2O (R01900, EC 4.2.1.3). Catalysed by aconitate hydratase 2 / 2-methylisocitrate dehydratase: BM528_04405; aconitate hydratase A / 2-methylisocitrate dehydratase: BM528_01820.
(11) cis-Aconitate => Citrate. Citrate <=> cis-Aconitate + H2O (R01325, EC 4.2.1.3). Catalysed by aconitate hydratase 2 / 2-methylisocitrate dehydratase: BM528_04405; aconitate hydratase A / 2-methylisocitrate dehydratase: BM528_01820.
(12) Citrate => (3S)-Citryl-CoA. Reaction R01322. No gene is listed for this step.
(13) (3S)-Citryl-CoA => Oxaloacetate + Acetyl-CoA. Reaction R00354. No gene is listed for this step.

Further reactions:
* Acetyl-CoA => Malonyl-CoA. ATP + Acetyl-CoA + HCO3- <=> ADP + Orthophosphate + Malonyl-CoA (R00742, EC 6.4.1.2). Catalysed by acetyl-CoA carboxylase, biotin carboxylase subunit: BM528_17215; acetyl-CoA carboxylase carboxyl transferase subunit alpha: BM528_04525; acetyl-CoA carboxylase carboxyl transferase subunit beta: BM528_11605; acetyl-CoA carboxylase biotin carboxyl carrier protein: BM528_17210.
* Acetoacetyl-CoA => Acetyl-CoA. 2 Acetyl-CoA <=> CoA + Acetoacetyl-CoA (R00238, EC 2.3.1.9). Catalysed by acetyl-CoA C-acetyltransferase: BM528_06430.
* 10-Formyltetrahydrofolate => 5,10-Methenyltetrahydrofolate. 5,10-Methenyltetrahydrofolate + H2O <=> 10-Formyltetrahydrofolate + H+ (R01655, EC 3.5.4.9). Catalysed by methylenetetrahydrofolate dehydrogenase (NADP+) / methenyltetrahydrofolate cyclohydrolase: BM528_12565.
* 5,10-Methenyltetrahydrofolate => 5,10-Methylenetetrahydrofolate. 5,10-Methylenetetrahydrofolate + NADP+ <=> 5,10-Methenyltetrahydrofolate + NADPH (R01220, EC 1.5.1.5). Catalysed by methylenetetrahydrofolate dehydrogenase (NADP+) / methenyltetrahydrofolate cyclohydrolase: BM528_12565.
* 5,10-Methylenetetrahydrofolate => 5-Methyltetrahydrofolate. 5-Methyltetrahydrofolate + NAD+ <=> 5,10-Methylenetetrahydrofolate + NADH + H+ (R07168, EC 1.5.1.54). Catalysed by methylenetetrahydrofolate reductase (NADH): BM528_16275.
* Acetate => Acetyl-CoA. ATP + Acetate + CoA <=> AMP + Diphosphate + Acetyl-CoA (R00235, EC 6.2.1.1). Catalysed by acetyl-CoA synthetase: BM528_15600.

Name of this pathway: Carbon fixation pathways in prokaryotes - Alteromonas sp. RW2A1
KEGG pathway altr00720
Class: Metabolism > Energy metabolism

Carbon fixation is an important pathway for autotrophs living in various environments. Plants and cyanobacteria fix CO2 as organic compounds using solar energy mainly by the reductive pentose phosphate cycle (also called Calvin cycle, Calvin-Benson cycle, or Calvin-Benson-Bassham cycle). There are, at least, five additional carbon fixation pathways known to exist in autotrophic bacteria and archaea, which differ in reducing compounds, energy source, and oxygen sensitivity of enzymes. (i) The reductive citric acid cycle (Arnon-Buchanan cycle) is found in microaerophiles and anaerobes, such as green sulfur bacteria. In one complete turn of this cycle, four molecules of CO2 are fixed by the enzymes that are sensitive to oxygen, resulting in the production of one molecule of oxaloacetate, which is itself an intermediate of the cycle. (ii) The reductive acetyl-CoA pathway (Wood-Ljungdahl pathway) is found in strictly anaerobic bacteria and archaea (Proteobacteria, Planctomycetes, Spirochaetes, and Euryarchaeota), some of which are methane-forming. A bifunctional enzyme, carbon monoxide dehydrogenase/acetyl-CoA synthase, catalyzes the reactions from CO2 to CO and from CO2 to a methyl group, and then to generate acetyl-CoA. (iii) The 3-hydroxypropionate bicycle is found in some green non-sulphur bacteria of the family Chloroflexaceae. In one complete turn of this bicycle, three molecules of bicarbonate are converted into one molecule of pyruvate. In addition, this bicycle provides the secondary benefit of useful intermediates for biosynthesis: acetyl-CoA, glyoxylate, and succinyl-CoA. (iv) The hydroxypropionate-hydroxybutyrate cycle is found in aerobic Crenarchaeota, Acidianus, Metallosphaera, and Sulfolobales. Some of the intermediates and the carboxylation reactions are the same as in the 3-hydroxypropionate bicycle. One complete turn of this cycle generates two molecules of acetyl-CoA, one of which is reutilized in the the cycle and the other is removed for cell material biosynthesis. (v) The dicarboxylate-hydroxybutyrate cycle was named after its intermediates: succinate (a kind of dicarboxylate) and hydroxybutyrate. This cycle has been found only in Ignicoccus hospitals, a strictly anaerobic hyperthermophilic archaea. Recent genome study suggests that this cycle may exist in Desulfurococcales (to which Ignicoccus belongs) and Thermoproteales (a taxon close to the origin of archaea). The first half of the cycle, from acetyl-CoA to succinate-CoA, corresponds to the reductive citric acid cycle and the latter half of the cycle, from succinate-CoA to two molecules of acetyl-CoA, corresponds to the hydroxypropionate-hydroxybutyrate cycle.

Modules complete in this genome:
* Phosphate acetyltransferase-acetate kinase pathway, acetyl-CoA => acetate (M00579)
